BC05_53 (blhansen/GEM_method_review): Fatty Acid Metabolism
Organism: an organism or community that the file does not name
3 reactions and 2 genes.
The model file names no subsystems; reactions are grouped by the subsystem or pathway that their identifiers have in BiGG, VMH, KEGG or MetaCyc, so a group may be only a fragment of its pathway.

reaction | equation | compartment | EC | gene rule | PMID
ACOAO7p: acyl-CoA oxidase (hexadecanoyl-CoA), peroxisomal | dioxygen + palmitoyl-CoA(4-) -> hydrogen peroxide + (E)-hexadec-2-enoyl-CoA(4-) | peroxisome | - | HGNC:119 | -
LPS2e: lipase, extracellular | diglyceride + water -> fatty acid anion + proton + monoglyceride | extracellular space | - | HGNC:6619 | -
LPS3e: lipase, extracellular | water + monoglyceride -> fatty acid anion + glycerol + proton | extracellular space | - | HGNC:6619 | -